Pathway: O-Antigen nucleotide sugar biosynthesis - Plantibacter sp. RU18
KEGG pathway plaa00541
Organism: Plantibacter sp. RU18
Projected from a reference pathway through KEGG orthologs, so not all of it need apply to this organism.
Only part of this genome's gene assignments is listed here.
Class: Metabolism > Glycan biosynthesis and metabolism

[Reactions]
  N-Acetyl-alpha-D-glucosamine 1-phosphate => UDP-N-acetyl-alpha-D-glucosamine. UTP + N-Acetyl-alpha-D-glucosamine 1-phosphate <=> Diphosphate + UDP-N-acetyl-alpha-D-glucosamine (R00416, EC 2.7.7.23). Catalysed by bifunctional UDP-N-acetylglucosamine pyrophosphorylase / glucosamine-1-phosphate N-acetyltransferase: glmU (ABMA10_14970).
